Glutamate metabolism in Phocaeicola coprophilus DSM 18228 = JCM 13818
Subsystem of Bacteroides coprophilus DSM 18228 (cgj-tang/MAMBO_MCMC_run), a genome-scale metabolic model of Phocaeicola coprophilus DSM 18228 = JCM 13818. It holds 5 reactions and 8 genes.
The model file names no subsystems; reactions are grouped by the subsystem or pathway that their identifiers have in BiGG, VMH, KEGG or MetaCyc, so a group may be only a fragment of its pathway.

1. glutamine synthetase, EC 6.3.1.2
   ATP + L-glutamate(1-) + Ammonium -> ADP + L-glutamine + H+ + phosphate  (cytosol)
   Genes: 547042.5.peg.2682 [g273] or 547042.5.peg.903 [g274]

2. L-Glutamate:NADP+ oxidoreductase (transaminating), EC 1.4.1.13
   2 L-glutamate(1-) + NADP+ <-> 2-Oxoglutarate + L-glutamine + H+ + NADPH  (cytosol)
   Genes: 0000000.0.peg.2603 [g278] and 0000000.0.peg.2678 [g279]

3. glutamate dehydrogenase (NADP), EC 1.4.1.4
   L-glutamate(1-) + H2O + NADP+ <-> 2-Oxoglutarate + H+ + NADPH + Ammonium  (cytosol)
   Genes: 547042.5.peg.1903 [g276] or 547042.5.peg.2995 [g277]

4. glutamate synthase (NADPH), EC 1.4.1.13
   2-Oxoglutarate + L-glutamine + H+ + NADPH -> 2 L-glutamate(1-) + NADP+  (cytosol)
   Genes: 547042.5.peg.2603 [g283] and 547042.5.peg.2678 [g284]

5. glutamate dehydrogenase (NAD), EC 1.4.1.4
   L-glutamate(1-) + H2O + NAD+ -> 2-Oxoglutarate + H+ + NADH + Ammonium  (cytosol)
   Genes: 547042.5.peg.1903 [g276] or 547042.5.peg.2995 [g277]